Oxidative Phosphorylation in an organism or community that the file does not name
Subsystem of SRR9274835.asm1 (Gibbons-Lab/2021_microbiome_course_data), a genome-scale metabolic model of an organism or community that the file does not name. It holds 11 reactions and 18 genes.
The model file names no subsystems; reactions are grouped by the subsystem or pathway that their identifiers have in BiGG, VMH, KEGG or MetaCyc, so a group may be only a fragment of its pathway.

1. ATP synthase (four protons for one ATP) (periplasm) (ATPS4rpp), EC 3.6.3.14
   ADP [cytosol] + 4 H+ [periplasm] + Phosphate [cytosol] <=> ATP [cytosol] + H2O [cytosol] + 3 H+ [cytosol]
   Genes: (k141_292_10 and k141_292_12 and k141_292_17) or (k141_292_11 and k141_292_12 and k141_292_17) or (k141_292_10 and k141_292_11 and k141_292_12 and k141_292_17)

2. Calcium transport via ABC system (CA2abc), EC 3.6.3.8
   ATP [cytosol] + Calcium [extracellular space] + H2O [cytosol] => ADP [cytosol] + Calcium [cytosol] + H+ [cytosol] + Phosphate [cytosol]
   Genes: k141_111_166 or k141_69_85

3. Cytochrome oxidase bd (menaquinol-8: 2 protons) (periplasm) (CYTBD2pp)
   2 H+ [cytosol] + Menaquinol 8 [cytosol] + 0.5 O2 [cytosol] => H2O [cytosol] + 2 H+ [periplasm] + Menaquinone 8 [cytosol]
   Genes: k141_111_6

4. NAD transhydrogenase (NADTRHD), EC 1.6.1.1, 1.6.1.2, 1.6.1.3
   NAD+ + NADPH => NADH + NADP+  (cytosol)
   Genes: k141_119_37 or k141_328_117 or (k141_119_35 and k141_119_37) or (k141_119_35 and k141_119_36 and k141_119_37)

5. Polyphosphate kinase (PPK)
   ATP + Phosphate => ADP + Diphosphate  (cytosol)
   Genes: k141_292_122 or k141_381_282

6. Polyphosphate kinase (PPK2)
   ATP + Diphosphate => ADP + Inorganic triphosphate  (cytosol)
   Genes: k141_292_122 or k141_381_282

7. Succinate dehyrdogenase (SUCD4)
   FADH2 + Ubiquinone-8 => FAD + Ubiquinol-8  (cytosol)
   Genes: k141_238_30 and k141_238_34

8. Succinate dehydrogenase (irreversible) (SUCDi)
   Ubiquinone-8 + Succinate => Fumarate + Ubiquinol-8  (cytosol)
   Genes: k141_238_30 or (k141_238_30 and k141_238_34)

9. Tetrathionate Dehydrogenase ubiquinone 8  periplasm (TETDHpp3)
   Ubiquinol-8 [cytosol] + Tetrathionate [periplasm] => 2 H+ [periplasm] + Ubiquinone-8 [cytosol] + 2 Thiosulfate [periplasm]

10. NAD(P) transhydrogenase (periplasm) (THD2pp), EC 1.6.1.1
   2 H+ [periplasm] + NADH [cytosol] + NADP+ [cytosol] => 2 H+ [cytosol] + NAD+ [cytosol] + NADPH [cytosol]
   Genes: k141_119_35 and k141_119_37

11. Thioredoxin reductase (NADPH) (TRDR), EC 1.6.4.5, 1.8.1.9
   H+ + NADPH + Oxidized thioredoxin => NADP+ + Reduced thioredoxin  (cytosol)
   Genes: k141_381_7 or k141_69_23 or k141_69_64 or (k141_381_7 and k141_69_64)